Pantothenate and CoA biosynthesis - Lacticaseibacillus paracasei N1115
KEGG pathway lpq00770
Organism: Lacticaseibacillus paracasei N1115 (Prokaryotes > Bacteria > Bacilli > Lacticaseibacillus)
The steps and any description are KEGG's general ones. This genome's genes are matched to them by orthology.
Class: Metabolism > Metabolism of cofactors and vitamins

Coenzyme A biosynthesis, pantothenate => CoA (module M00120, complete in this genome):
Step 1: Pantothenate => D-4'-Phosphopantothenate. ATP + Pantothenate <=> ADP + D-4'-Phosphopantothenate (R03018, EC 2.7.1.33). Catalysed by type I pantothenate kinase: AF91_03905.
Step 2: D-4'-Phosphopantothenate => (R)-4'-Phosphopantothenoyl-L-cysteine. CTP + D-4'-Phosphopantothenate + L-Cysteine <=> CMP + Diphosphate + (R)-4'-Phosphopantothenoyl-L-cysteine (R04231, EC 6.3.2.5). Catalysed by phosphopantothenoylcysteine decarboxylase / phosphopantothenate---cysteine ligase: AF91_05755.
Step 3: (R)-4'-Phosphopantothenoyl-L-cysteine => Pantetheine 4'-phosphate. (R)-4'-Phosphopantothenoyl-L-cysteine <=> Pantetheine 4'-phosphate + CO2 (R03269, EC 4.1.1.36). Catalysed by phosphopantothenoylcysteine decarboxylase / phosphopantothenate---cysteine ligase: AF91_05755.
Step 4: Pantetheine 4'-phosphate <=> Dephospho-CoA. ATP + Pantetheine 4'-phosphate <=> Diphosphate + Dephospho-CoA (R03035, EC 2.7.7.3). Catalysed by pantetheine-phosphate adenylyltransferase: AF91_07270.
Step 5: Dephospho-CoA => CoA. ATP + Dephospho-CoA <=> ADP + CoA (R00130, EC 2.7.1.24). Catalysed by dephospho-CoA kinase: AF91_05350.

Further reactions:
2-Dehydropantoate <=> (R)-Pantoate. (R)-Pantoate + NADP+ <=> 2-Dehydropantoate + NADPH + H+ (R02472, EC 1.1.1.169). Catalysed by 2-dehydropantoate 2-reductase: AF91_06675.
L-Valine <=> 3-Methyl-2-oxobutanoic acid. L-Valine + 2-Oxoglutarate <=> 3-Methyl-2-oxobutanoic acid + L-Glutamate (R01214, EC 2.6.1.42). Catalysed by branched-chain amino acid aminotransferase: AF91_03585.
CoA + Apo-[acyl-carrier protein] => Acyl-carrier protein + Adenosine 3',5'-bisphosphate. CoA + Apo-[acyl-carrier protein] <=> Adenosine 3',5'-bisphosphate + Acyl-carrier protein (R01625, EC 2.7.8.7). Catalysed by holo-[acyl-carrier protein] synthase: AF91_12705.
Pyruvate => (S)-2-Acetolactate. (S)-2-Acetolactate + CO2 <=> 2 Pyruvate (R00226, EC 2.2.1.6). Catalysed by acetolactate synthase I/II/III large subunit: AF91_04680.
Pantetheine => Pantetheine 4'-phosphate. ATP + Pantetheine <=> ADP + Pantetheine 4'-phosphate (R02971, EC 2.7.1.33). Catalysed by type I pantothenate kinase: AF91_03905.
N-((R)-Pantothenoyl)-L-cysteine => (R)-4'-Phosphopantothenoyl-L-cysteine. ATP + N-((R)-Pantothenoyl)-L-cysteine <=> ADP + (R)-4'-Phosphopantothenoyl-L-cysteine (R04391, EC 2.7.1.33). Catalysed by type I pantothenate kinase: AF91_03905.

Modules complete in this genome:
Coenzyme A biosynthesis, pantothenate => CoA (M00120)
